One subsystem of Lactobacillus reuteri strain IRT (Tjmoutinho/Lactobacillus), a genome-scale metabolic model of Limosilactobacillus reuteri: 4 reactions and 5 genes.
The model file names no subsystems; reactions are grouped by the subsystem or pathway that their identifiers have in BiGG, VMH, KEGG or MetaCyc, so a group may be only a fragment of its pathway.

1. Palmitoyl-CoA:retinol O-acyltransferase, EC 2.3.1.76
   Palmitoyl-CoA + Retinol <-> CoA + Retinol palmitate  (cytosol)
   Genes: 1598_.SBML_DOT__peg_._424

2. Acyl-CoA:retinol O-acyltransferase, EC 2.3.1.76
   Retinol + Acyl-CoA <-> CoA + H+ + Retinyl ester  (cytosol)
   Genes: 1598_.SBML_DOT__peg_._424

3. Retinol:NAD+ oxidoreductase, EC 1.1.1.1, 1.1.1.105
   NAD + Retinol <-> NADH + H+ + Retinal  (cytosol)
   Genes: 1598_.SBML_DOT__peg_._1528 or 1598_.SBML_DOT__peg_._1567 or 1598_.SBML_DOT__peg_._1625 or 1598_.SBML_DOT__peg_._336

4. Palmitoyl-CoA:retinol O-acyltransferase, EC 2.3.1.76
   Palmitoyl-CoA + 11-cis-Retinol <-> CoA + 11-cis-Retinyl palmitate  (cytosol)
   Genes: 1598_.SBML_DOT__peg_._424

Genes: 1598_.SBML_DOT__peg_._424, 1598_.SBML_DOT__peg_._1528, 1598_.SBML_DOT__peg_._1567, 1598_.SBML_DOT__peg_._1625, 1598_.SBML_DOT__peg_._336

Subsystem: Retinol metabolism